# Cardiolipin Biosynthesis CL(i-12:0/i-20:0/a-21:0/a-15:0)[rac] (PW614786)

Organism: Bos taurus
Category: Metabolic
Propagated by homology from PW500747

## Description
Cardiolipin (CL) is an important component of the inner mitochondrial membrane where it constitutes about 20% of the total lipid composition. It is essential for the optimal function of numerous enzymes that are involved in mitochondrial energy metabolism (Wikipedia). Cardiolipin biosynthesis occurs mainly in the mitochondria, but there also exists an alternative synthesis route for CDP-diacylglycerol that takes place in the endoplasmic reticulum. This second route may supplement this pathway. All membrane-localized enzymes are coloured dark green in the image. First, dihydroxyacetone phosphate (or glycerone phosphate) from glycolysis is used by the cytosolic enzyme glycerol-3-phosphate dehydrogenase [NAD(+)] to synthesize sn-glycerol 3-phosphate. Second, the mitochondrial outer membrane enzyme glycerol-3-phosphate acyltransferase esterifies an acyl-group to the sn-1 position of sn-glycerol 3-phosphate to form 1-acyl-sn-glycerol 3-phosphate (lysophosphatidic acid or LPA). Third, the enzyme 1-acyl-sn-glycerol-3-phosphate acyltransferase converts LPA into phosphatidic acid (PA or 1,2-diacyl-sn-glycerol 3-phosphate) by esterifying an acyl-group to the sn-2 position of the glycerol backbone. PA is then transferred to the inner mitochondrial membrane to continue cardiolipin synthesis. Fourth, magnesium-dependent phosphatidate cytidylyltransferase catalyzes the conversion of PA into CDP-diacylglycerol. Fifth, CDP-diacylglycerol--glycerol-3-phosphate 3-phosphatidyltransferase synthesizes phosphatidylglycerophosphate (PGP). Sixth, phosphatidylglycerophosphatase and protein-tyrosine phosphatase dephosphorylates PGP to form phosphatidylglycerol (PG). Last, cardiolipin synthase catalyzes the synthesis of cardiolipin by transferring a phosphatidyl group from a second CDP-diacylglycerol to PG. It requires a divalent metal cation cofactor.

## Proteins
Glycerol-3-phosphate dehydrogenase [NAD(+)], cytoplasmic (GPD1, Q5EA88); Glycerol-3-phosphate dehydrogenase [NAD(+)], cytoplasmic (GPD1, Q2HJE6); Phosphatidate cytidylyltransferase 2 (CDS2, A0JNC1); CDP-diacylglycerol--glycerol-3-phosphate 3-phosphatidyltransferase, mitochondrial (PGS1, Q2KJ28); Glycerol-3-phosphate acyltransferase; 1-Acyl-sn-glycerol-3-phosphate acyltransferase epsilon; Phosphatidylglycerophosphatase and protein-tyrosine phosphatase 1; Cardiolipin synthase

## Genes in the diagram
GPAM, AGPAT4, PTPMT1, CRLS1

## Metabolites
CDP-DG(a-21:0/a-15:0); CDP-DG(i-12:0/i-20:0); Coenzyme A; Cytidine monophosphate; Cytidine triphosphate; Dihydroxyacetone phosphate; Glycerol 3-phosphate; Hydrogen Ion; Isododecanoyl-CoA; Isoeicosanoyl-CoA; LysoPA(i-12:0/0:0); NAD; NADH; PA(i-12:0/i-20:0); PG(16:0/16:0); PGP(i-12:0/i-20:0); Phosphate; Pyrophosphate; Water

## Reactions among these elements
1. Dihydroxyacetone phosphate + NADH => Glycerol 3-phosphate + NAD; catalysed by Glycerol-3-phosphate dehydrogenase [NAD(+)], cytoplasmic (GPD1)
2. Isododecanoyl-CoA + Glycerol 3-phosphate => Coenzyme A + LysoPA(i-12:0/0:0); catalysed by Glycerol-3-phosphate acyltransferase
3. LysoPA(i-12:0/0:0) + Isoeicosanoyl-CoA => PA(i-12:0/i-20:0) + Coenzyme A; catalysed by 1-Acyl-sn-glycerol-3-phosphate acyltransferase epsilon
4. Cytidine triphosphate + PA(i-12:0/i-20:0) => Pyrophosphate + CDP-DG(i-12:0/i-20:0); catalysed by Phosphatidate cytidylyltransferase 2
5. CDP-DG(i-12:0/i-20:0) + Glycerol 3-phosphate => PGP(i-12:0/i-20:0) + Cytidine monophosphate; catalysed by CDP-diacylglycerol--glycerol-3-phosphate 3-phosphatidyltransferase, mitochondrial